NAD Phosphorylation and Dephosphorylation (SMP0357284)

Organism: Parasutterella excrementihominis YIT 11859
Category: Metabolite Pathway / Metabolic
Propagated by homology from SMP0002093

Summary:
NAD kinase is required for converting NAD to NADP in various organisms such as groups of archaea, eubacteria and eukaryotes. For example, NAD kinase has shown its important role for the growth in Salmonella enterica and the importance in E.coli. NADP can be converted back to NAD via facilitation of alkaline phosphatase with water (hydroxylation).